iAF1260 (vmspereira/MEWpy): Tyrosine Tryptophan and Phenylalanine Metabolism
Organism: Escherichia coli str. K-12 substr. MG1655
22 reactions and 24 genes.

reaction | equation | compartment | EC | gene rule | PMID
TYRPpp: phospho L tyrosine phosphatase pic | H2O + Phosphotyrosine -> Phosphate + L Tyrosine | periplasm | - | aphA | -
_DDPA: 3 deoxy D arabino heptulosonate 7 phosphate synthetase | D Erythrose 4 phosphate + H2O + Phosphoenolpyruvate -> 2 Dehydro 3 deoxy D arabino heptonate 7 phosphate + Phosphate | cytosol | 4.1.2.15 | aroG or aroH or aroF | -
_DHQS: 3 dehydroquinate synthase | 2 Dehydro 3 deoxy D arabino heptonate 7 phosphate -> 3 Dehydroquinate + Phosphate | cytosol | - | aroB | -
_DHQTi: 3 dehydroquinate dehydratase irreversible | 3 Dehydroquinate -> 3 Dehydroshikimate + H2O | cytosol | 4.2.1.10 | aroD | -
_SHK3Dr: shikimate dehydrogenase | H + Nicotinamide adenine dinucleotide phosphate reduced + 3 Dehydroshikimate <-> Nicotinamide adenine dinucleotide phosphate + Shikimate | cytosol | 1.1.1.25 | ydiB or aroE | -
_SHKK: shikimate kinase | Shikimate + ATP -> H + Shikimate 5 phosphate + ADP | cytosol | 2.7.1.71 | aroL or aroK | -
PSCVT: 3 phosphoshikimate 1 carboxyvinyltransferase | Shikimate 5 phosphate + Phosphoenolpyruvate <-> 5 O 1 Carboxyvinyl 3 phosphoshikimate + Phosphate | cytosol | 2.5.1.19 | aroA | -
CHORS: chorismate synthase | 5 O 1 Carboxyvinyl 3 phosphoshikimate -> chorismate + Phosphate | cytosol | 4.2.3.5 | aroC | -
ANS: anthranilate synthase | L Glutamine + chorismate -> L Glutamate + Anthranilate + H + Pyruvate | cytosol | 4.1.3.27 | trpD and trpE | -
ACANTHAT: acetyl CoAanthranilate acetyltransferase | Anthranilate + Acetyl CoA -> Coenzyme A + N Acetylanthranilate | cytosol | 2.3.1.118 | nhoA | -
ANPRT: anthranilate phosphoribosyltransferase | Anthranilate + 5 Phospho alpha D ribose 1 diphosphate -> Diphosphate + N 5 Phospho D ribosyl anthranilate | cytosol | 2.4.2.18 | trpD | -
PRAIi: phosphoribosylanthranilate isomerase irreversible | N 5 Phospho D ribosyl anthranilate -> 1 2 Carboxyphenylamino 1 deoxy D ribulose 5 phosphate | cytosol | 5.3.1.24 | trpC | -
IGPS: indole 3 glycerol phosphate synthase | H + 1 2 Carboxyphenylamino 1 deoxy D ribulose 5 phosphate -> C 3 Indolyl glycerol 3 phosphate + H2O + CO2 | cytosol | 4.1.1.48 | trpC | -
TRPS1: tryptophan synthase indoleglycerol phosphate | L Serine + C 3 Indolyl glycerol 3 phosphate -> Glyceraldehyde 3 phosphate + L Tryptophan + H2O | cytosol | 4.2.1.20 | trpA and trpB | -
TRPAS2: Tryptophanase L tryptophan | L Tryptophan + H2O <-> Pyruvate + Ammonium + Indole | cytosol | 4.1.99.1 | tnaA | -
TRPS2: tryptophan synthase indole | L Serine + Indole -> L Tryptophan + H2O | cytosol | 4.2.1.20 | trpA and trpB | -
TRPS3: tryptophan synthase indoleglycerol phosphate | C 3 Indolyl glycerol 3 phosphate -> Glyceraldehyde 3 phosphate + Indole | cytosol | 4.2.1.20 | trpA and trpB | -
PHETA1: phenylalanine transaminase | 2 Oxoglutarate + L Phenylalanine <-> L Glutamate + Phenylpyruvate | cytosol | 2.6.1.58 | aspC or ilvE or tyrB | -
TYRTA: tyrosine transaminase | L Tyrosine + 2 Oxoglutarate <-> L Glutamate + 3 4 Hydroxyphenyl pyruvate | cytosol | 2.6.1.5 | aspC or tyrB | -
CHORM: chorismate mutase | chorismate -> Prephenate | cytosol | 5.4.99.5 | pheA or tyrA | -
PPNDH: prephenate dehydratase | H + Prephenate -> H2O + CO2 + Phenylpyruvate | cytosol | 4.2.1.51 | pheA | -
PPND: prephenate dehydrogenase | Nicotinamide adenine dinucleotide + Prephenate -> 3 4 Hydroxyphenyl pyruvate + Nicotinamide adenine dinucleotide reduced + CO2 | cytosol | 1.3.1.12 | tyrA | -

Genes: trpD, trpE, trpC, nhoA, aroC, pheA, tyrA, aphA, aroD, tnaA, trpA, trpB, aroB, ydiB, aroE, aroL, aroK, aroA, aroG, aroH, aroF, aspC, ilvE, tyrB